One subsystem of KBase model GCF_000355675.1, a genome-scale metabolic model of Thalassolituus oleivorans MIL-1: 13 reactions and 12 genes.
The model file names no subsystems; reactions are grouped by the subsystem or pathway that their identifiers have in BiGG, VMH, KEGG or MetaCyc, so a group may be only a fragment of its pathway.

reaction | equation | compartment | EC | gene rule | PMID
solanesyl-diphosphate:4-hydroxybenzoate nonaprenyltransferase | 4-Hydroxybenzoate + Solanesyl diphosphate <=> PPi + H+ + Nonaprenyl-4-hydroxybenzoate | cytosol | 2.5.1.39 | ubiA [TOL_RS00775] | -
L-Tyrosine:2-oxoglutarate aminotransferase | 2-Oxoglutarate + L-Tyrosine <=> L-Glutamate + p-hydroxyphenylpyruvate | cytosol | 2.6.1.1, 2.6.1.5, 2.6.1.57 | (TOL_RS00190 and alaC [TOL_RS11610] and TOL_RS10880 and TOL_RS14455 and TOL_RS09410) or (hisC [TOL_RS11030] and hisC [TOL_RS14885]) | -
all-trans-octaprenyl-diphosphate:4-hydroxybenzoate 3-octaprenyltransferase | 4-Hydroxybenzoate + Farnesylfarnesylgeraniol => PPi + H+ + 3-Octaprenyl-4-hydroxybenzoate | cytosol | 2.5.1.-, 2.5.1.39 | ubiA [TOL_RS00775] | -
3-octaprenyl-4-hydroxybenzoate carboxy-lyase | H+ + 3-Octaprenyl-4-hydroxybenzoate => CO2 + 2-Octaprenylphenol | cytosol | 4.1.1.- | ubiD [TOL_RS17640] or TOL_RS03245 | -
rxn03394 | NADPH + O2 + H+ + 2-Octaprenylphenol => H2O + NADP + 2-Octaprenyl-6-hydroxyphenol | cytosol | 1.14.13.- | ubiB [TOL_RS01150] | -
S-adenosyl-L-methionine:3-(all-trans-octaprenyl)benzene-1,2-diol 2-O-methyltransferase | S-Adenosyl-L-methionine + 2-Octaprenyl-6-hydroxyphenol <=> S-Adenosyl-homocysteine + H+ + 2-Octaprenyl-6-methoxyphenol | cytosol | 2.1.1.222 | ubiG [TOL_RS11060] | -
3-demethylubiquinone-9 3-o-methyltransferase | S-Adenosyl-L-methionine + 2-Octaprenyl-3-methyl-5-hydroxy-6-methoxy-1,4-benzoquinone <=> S-Adenosyl-homocysteine + H+ + Ubiquinone-8 | cytosol | 2.1.1.64 | ubiG [TOL_RS11060] | -
(1R,6R)-6-hydroxy-2-succinylcyclohexa-2,4-diene-1-carboxylate hydrolyase (2-succinylbenzoate-forming) | SHCHC => H2O + Succinylbenzoate | cytosol | 4.2.1.113 | - | -
O-Succinylbenzoate:CoA ligase (AMP-forming) | ATP + CoA + Succinylbenzoate => PPi + AMP + H+ + Succinylbenzoyl-CoA | cytosol | 6.2.1.26 | - | -
O-Succinylbenzoyl-CoA 1,4-dihydroxy-2-naphthoate-lyase | Succinylbenzoyl-CoA => CoA + 1-4-Dihydroxy-2-naphthoate | cytosol | 4.1.3.36 | - | -
Chorismate hydroxymutase | Chorismate => Isochorismate | cytosol | 5.4.4.2, 5.4.99.6 | - | -
rxn03397_c0 | S-Adenosyl-L-methionine + 2-Octaprenyl-6-methoxy-1,4-benzoquinone => S-Adenosyl-homocysteine + H+ + 2-Octaprenyl-3-methyl-6-methoxy-1,4-benzoquinone | cytosol | 2.1.1.201 | - | -
2-Octaprenyl-3-methyl-6-methoxy-1,4-benzoquinone ,NADPH2:oxygen oxidoreductase | NADPH + O2 + H+ + 2-Octaprenyl-3-methyl-6-methoxy-1,4-benzoquinone => H2O + NADP + 2-Octaprenyl-3-methyl-5-hydroxy-6-methoxy-1,4-benzoquinone | cytosol | 1.14.13.- | TOL_RS17425 | -

Subsystem: Ubiquinone and other terpenoid-quinone biosynthesis